One subsystem of blankName (saracardoso/Metabolic_Models), a genome-scale metabolic model of Homo sapiens: 6 reactions and 7 genes.

1. Lecithin Retinol Acyltransferase
   PC-LD pool + retinol → 2-lysolecithin pool + retinyl-ester  (cytosol)
   Genes: LRAT
   Evidence: PMID 14596594, 1503811, 15474300
   MetaNetX MNXR101235

2. Lecithin Retinol Acyltransferase (11-Cis), EC 1.14.14.1
   11-cis-retinol + PC-LD pool → 2-lysolecithin pool + retinyl-ester  (cytosol)
   Evidence: PMID 1503811
   MetaNetX MNXR101236 Closed in the default model.

3. Lecithin Retinol Acyltransferase (9-Cis), EC 5.4.99.7
   9-cis-retinol + PC-LD pool → 2-lysolecithin pool + Fatty Acid 9-Cis-Retinol  (cytosol)
   Evidence: PMID 1503811
   MetaNetX MNXR101238 Closed in the default model.

4. Retinol Dehydrogenase (9-Cis, NADPH), EC 1.1.1.105
   9-cis-retinol + NADP+ → 9-cis-retinal + H+ + NADPH  (cytosol)
   Genes: RDH11 or RDH8 or RDH12 or RDH13 or SDR16C5 or RDH14
   Evidence: PMID 12226107, 12372410, 12435598, 1503811, 15258582, 15322982
   Rhea 54917, 54916; MetaNetX MNXR103442 Closed in the default model.

5. RE1906C, EC 2.5.1.18
   9-cis-retinal + H+ + NADPH + O2 → 4-OH-retinal + H2O + NADP+  (cytosol)
   Evidence: PMID 9647871
   MetaNetX MNXR103569 Closed in the default model.

6. RE1905C, EC 2.5.1.18
   11-cis-retinal + H+ + NADPH + O2 → 4-OH-9-cis-retinal + H2O + NADP+  (cytosol)
   Evidence: PMID 9647871
   MetaNetX MNXR103567 Closed in the default model.

Subsystem: Vitamin A metabolism